A KEGG organism pathway
Organism: Helicobacter pylori F30 (Prokaryotes > Bacteria > Campylobacterota > Helicobacter)
The steps and any description are KEGG's general ones. This genome's genes are matched to them by orthology.

Interactions and regulation (reference wiring, genes placed by orthology)
  Key: -> activation, -| inhibition, => induced expression, =| repressed expression, --- binding, -+- dissociation, ..> indirect effect, -/- lost interaction, ... state change.
  cagA group (cagA, cag3, cag4, cag5, virB11-2, cagZ, cagY, cagX, cagW, cagV, cagU, cagT, cagS, cagQ, cagM, cagN, cagL, cagI, cagH, cagG, cagF, cagE, cagD, cagC) -> cagA
  ureI is linked to the complex of ureC + ureA via Urea
  Ammonia is linked to the complex of ureC + ureA (relation type not given)
  babA is linked to Lewis b antigen (relation type not given)
  vacA is linked to Cl- (relation type not given)
  omp17 -> Sialyl Lewis x antigen

Genes
  ureC (HPF30_1228): urease subunit alpha [K01428; EC 3.5.1.5]
  ureI (HPF30_1229): acid-activated urea channel [K03191]
  virB11-2 (HPF30_0799): cag pathogenicity island protein [K03196; EC 7.4.2.8]
  HPF30_1128: collagenase [K08303; EC 3.4.-.-]
  vacA (HPF30_0448): vacuolating cytotoxin [K11028]
  cag3 (HPF30_0802): cag pathogenicity island protein 3 [K12088]
  cag4 (HPF30_0801): cag pathogenicity island protein 4 [K12089]
  cag5 (HPF30_0800): cag pathogenicity island protein 5 [K12090]
  cagZ (HPF30_0798): cag pathogenicity island protein 6 [K12091]
  cagY (HPF30_0797): cag pathogenicity island protein 7 [K12092]
  cagX (HPF30_0796): cag pathogenicity island protein 8 [K12093]
  cagW (HPF30_0795): cag pathogenicity island protein 9 [K12094]
  cagV (HPF30_0794): cag pathogenicity island protein 10 [K12095]
  cagU (HPF30_0793): cag pathogenicity island protein 11 [K12096]
  cagT (HPF30_0792): cag pathogenicity island protein 12 [K12097]
  cagS (HPF30_0791): cag pathogenicity island protein 13 [K12098]
  cagQ (HPF30_0790): cag pathogenicity island protein 14 [K12099]
  cagM (HPF30_0789): cag pathogenicity island protein 16 [K12101]
  cagN (HPF30_0788): cag pathogenicity island protein 17 [K12102]
  cagL (HPF30_0787): cag pathogenicity island protein 18 [K12103]
  cagI (HPF30_0786): cag pathogenicity island protein 19 [K12104]
  cagH (HPF30_0785): cag pathogenicity island protein 20 [K12105]
  cagG (HPF30_0784): cag pathogenicity island protein 21 [K12106]
  cagF (HPF30_0783): cag pathogenicity island protein 22 [K12107]
  cagE (HPF30_0782): cag pathogenicity island protein [K12108; EC 7.4.2.8]
  cagD (HPF30_0781): cag pathogenicity island protein 24 [K12109]
  cagC (HPF30_0780): cag pathogenicity island protein 25 [K12110]
  ureA (HPF30_1227): bifunctional urease subunit gamma\/beta [K14048; EC 3.5.1.5]
  cagA (HPF30_0779): cytotoxicity-associated immunodominant antigen [K15842]
  alpA (HPF30_0427): outer membrane protein HopC/AlpA [K15843]
  hopZ (HPF30_0007): outer membrane protein HopZ [K15845]
  hpaA-3 (HPF30_0347): neuraminyllactose-binding hemagglutinin [K15846]
  hpaA (HPF30_0534): neuraminyllactose-binding hemagglutinin [K15846]
  hpaA-2 (HPF30_0829): neuraminyllactose-binding hemagglutinin [K15846]
  babA (HPF30_0441): outer membrane protein BabA [K15847]
  omp17 (HPF30_0612): outer membrane protein SabA [K15848]

The pathway described above: Epithelial cell signaling in Helicobacter pylori infection - Helicobacter pylori F30
KEGG pathway hpf05120
Class: Human Diseases > Infectious disease: bacterial
